Esicyc (sthiele/pyasp): inositol diphosphates biosynthesis
Organism: an organism or community that the file does not name
6 reactions.
The model file names no subsystems; reactions are grouped by the subsystem or pathway that their identifiers have in BiGG, VMH, KEGG or MetaCyc, so a group may be only a fragment of its pathway.

reaction | equation | compartment | EC | gene rule | PMID
RXN-10971 | 1D-myo-inositol 1,2,3,4,5,6-hexakisphosphate: C6H6O24P6 + ATP: C10H13N5O13P3 <=> 3-diphospho-1D-myo-inositol (1,2,4,5,6)pentakisphosphate: C6H7O27P7 + ADP: C10H12N5O10P2 | CCO-CYTOSOL | - | - | -
RXN-10972: ATP:1D-myo-inositol-hexakisphosphate phosphotransferase | 1D-myo-inositol 1,2,3,4,5,6-hexakisphosphate: C6H6O24P6 + ATP: C10H13N5O13P3 <=> 1-diphospho-1D-myo-inositol (2,3,4,5,6)pentakisphosphate: C6H7O27P7 + ADP: C10H12N5O10P2 | CCO-CYTOSOL | - | - | -
RXN-10973 | 3-diphospho-1D-myo-inositol (1,2,4,5,6)pentakisphosphate: C6H7O27P7 + ATP: C10H13N5O13P3 <=> H+: H + 3,5-bisdiphosphoinositol-1D-myo-inositol (2,3,4,6)tetrakisphosphate: C6H7O30P8 + ADP: C10H12N5O10P2 | CCO-CYTOSOL | - | - | -
RXN-10974: ATP:1D-myo-inositol 1-diphosphate 2,3,4,5,6-pentakisphosphate 5-phosphotransferase | 1-diphospho-1D-myo-inositol (2,3,4,5,6)pentakisphosphate: C6H7O27P7 + ATP: C10H13N5O13P3 <=> H+: H + 1,5-bisdiphosphoinositol-1D-myo-inositol (2,3,4,6)tetrakisphosphate: C6H7O30P8 + ADP: C10H12N5O10P2 | CCO-CYTOSOL | - | - | -
RXN-10979 | 5-diphospho-1D-myo-inositol (1,2,3,4,6)pentakisphosphate: C6H7O27P7 + ATP: C10H13N5O13P3 <=> H+: H + 3,5-bisdiphosphoinositol-1D-myo-inositol (2,3,4,6)tetrakisphosphate: C6H7O30P8 + ADP: C10H12N5O10P2 | CCO-CYTOSOL | - | - | -
RXN-4941: ATP:1D-myo-inositol-hexakisphosphate 5-phosphotransferase | D-myo-inositol (1,3,4,5,6)-pentakisphosphate: C6H7O21P5 + ATP: C10H13N5O13P3 <=> a diphospho-1D-myo-inositol tetrakisphosphate: C6H7O24P6 + ADP: C10H12N5O10P2 + H+: H | CCO-CYTOSOL | - | - | -